A KEGG organism pathway
Organism: Sulfitobacter sp. DSM 110093 (Prokaryotes > Bacteria > Alphaproteobacteria > Rhodobacterales)
Derived from the reference map by orthology, which does not show that the pathway is active here.
Only part of this genome's gene assignments is listed here.

## Genes
* icd_2 (DSM110093_01493): isocitrate dehydrogenase [K00031; EC 1.1.1.42]
* sodB (DSM110093_02042): superoxide dismutase, Fe-Mn family [K04564; EC 1.15.1.1]

Name of this pathway: Peroxisome - Sulfitobacter sp. DSM 110093
KEGG pathway sulm04146
Class: Cellular Processes > Transport and catabolism
